TCA cycle VI (Helicobacter) in an organism or community that the file does not name
Subsystem of GCA_900475675.1 (dienerlab/2026_strain_course), a genome-scale metabolic model of an organism or community that the file does not name. It holds 15 reactions and 3 genes.

1. acetyl-CoA:oxaloacetate C-acetyltransferase (thioester-hydrolysing) (rxn00256_c0), EC 2.3.3.3, 2.3.3.16, 2.3.3.1
   H2O + Acetyl-CoA + Oxaloacetate => H+ + CoA + Citrate  (cytosol)
   Genes: LS483403_1_540

2. citrate hydroxymutase (rxn00973_c0), EC 4.2.1.3
   Citrate <=> Isocitrate  (cytosol)
   Genes: LS483403_1_539

3. Isocitrate:NADP+ oxidoreductase (decarboxylating) (rxn00198_c0), EC 1.1.1.42
   NADP + Isocitrate => CO2 + NADPH + 2-Oxoglutarate  (cytosol)
   Genes: LS483403_1_541

4. Isocitrate:NADP+ oxidoreductase (decarboxylating) (rxn01387_c0), EC 1.1.1.42
   NADP + Isocitrate <=> H+ + NADPH + Oxalosuccinate  (cytosol)
   Genes: LS483403_1_541

5. oxalosuccinate carboxy-lyase (2-oxoglutarate-forming) (rxn00199_c0), EC 1.1.1.42
   H+ + Oxalosuccinate => CO2 + 2-Oxoglutarate  (cytosol)
   Genes: LS483403_1_541

6. Isocitrate:NADP+ oxidoreductase (rxn15278_c0), EC 1.1.1.42
   NADP + D-threo-Isocitric acid <=> H+ + NADPH + Oxalosuccinate  (cytosol)
   Genes: LS483403_1_541

7. Isocitrate:NADP+ oxidoreductase (rxn15279_c0), EC 1.1.1.42
   NADP + D-erythro-Isocitric acid <=> H+ + NADPH + Oxalosuccinate  (cytosol)
   Genes: LS483403_1_541

8. isocitrate hydro-lyase (cis-aconitate-forming) (rxn01388_c0), EC 4.2.1.3
   Isocitrate <=> H2O + cis-Aconitate  (cytosol)
   Genes: LS483403_1_539

9. citrate hydro-lyase (cis-aconitate-forming) (rxn00974_c0), EC 4.2.1.3
   Citrate <=> H2O + cis-Aconitate  (cytosol)
   Genes: LS483403_1_539

10. isocitrate hydro-lyase (cis-aconitate-forming) (rxn15280_c0), EC 4.2.1.3
   D-threo-Isocitric acid <=> H2O + cis-Aconitate  (cytosol)
   Genes: LS483403_1_539

11. isocitrate hydro-lyase (cis-aconitate-forming) (rxn15281_c0), EC 4.2.1.3
   D-erythro-Isocitric acid <=> H2O + cis-Aconitate  (cytosol)
   Genes: LS483403_1_539

12. citrate hydroxymutase (rxn15171_c0), EC 4.2.1.3
   Citrate <=> D-threo-Isocitric acid  (cytosol)
   Genes: LS483403_1_539

13. Isocitrate:NADP+ oxidoreductase (decarboxylating) (rxn15022_c0), EC 1.1.1.42
   NADP + D-threo-Isocitric acid => CO2 + NADPH + 2-Oxoglutarate  (cytosol)
   Genes: LS483403_1_541

14. citrate hydroxymutase (rxn15172_c0), EC 4.2.1.3
   Citrate <=> D-erythro-Isocitric acid  (cytosol)
   Genes: LS483403_1_539

15. Isocitrate:NADP+ oxidoreductase (decarboxylating) (rxn15023_c0), EC 1.1.1.42
   NADP + D-erythro-Isocitric acid => CO2 + NADPH + 2-Oxoglutarate  (cytosol)
   Genes: LS483403_1_541

Genes: LS483403_1_541, LS483403_1_540, LS483403_1_539